158 (SBRG/bigg_models): Glutamate Metabolism
Organism: an organism or community that the file does not name
5 reactions and 9 genes.

- L-Glutamine + H2O → Ammonium + L-Glutamate in the periplasm. Glutaminase (EC 1.4.1.13, 1.4.7.1, 3.5.1.2), encoded by S3157.
- L-Glutamate + Ammonium + ATP → Phosphate + H+ + ADP + L-Glutamine in the cytosol. Glutamine synthetase (EC 6.3.1.2), encoded by S3806 or S1384.
- L-Glutamine + H2O → L-Glutamate + Ammonium in the cytosol. Glutaminase (EC 1.4.1.13, 1.4.7.1, 3.5.1.2), encoded by S1531 or S0437 or S1696.
- L-Glutamate + H+ → 4-Aminobutanoate + CO2 in the cytosol. Glutamate Decarboxylase (EC 4.1.1.15), encoded by S1867 or S1867.
- NADPH + 2-Oxoglutarate + L-Glutamine + H+ → 2 L-Glutamate + NADP+ in the cytosol. Glutamate synthase (NADPH) (EC 1.4.1.13), encoded by S3470 and S3471.